AGORA2 Pseudomonas aeruginosa PA45: Nitrogen metabolism
Organism: Pseudomonas aeruginosa PA45
14 reactions and 10 genes.
Reactions are grouped by the subsystem they have in other AGORA2 strains.

reaction | equation | compartment | EC | gene rule | PMID
N-(Carboxyaminomethyl)urea aminohydrolase | 2 H+ + N-(Carboxyaminomethyl)urea <=> CO2 + N-(Aminomethyl)urea | cytoplasm | - | H734_RS02920 or WP_003114681.1 | -
N-(Aminomethyl)urea aminohydrolase | H2O + N-(Aminomethyl)urea <=> N-(Hydroxymethyl)urea + Ammonium | cytoplasm | - | H734_RS02920 or WP_003114681.1 | -
carbamate hydro-lyase | Cyanate + H2O => Carbamate | cytoplasm | 4.2.1.104 | H734_RS05685 or WP_003088707.1 | -
carbamate hydro-lyase | Carbamate + 2 H+ <=> CO2 + Ammonium | cytoplasm | 4.2.1.104 | H734_RS05685 or WP_003088707.1 | -
Cyanate C-N-lyase | Cyanate + H+ + Bicarbonate <=> Carbamate + CO2 | cytoplasm | - | WP_003088707.1 or H734_RS05685 | -
Nitrogen:(NAD) oxidoreductase (N2O-forming) | H+ + Nitrous oxide + NADH => H2O + Nitrogen + NAD+ | cytoplasm | 1.7.2.4 | H734_RS13300 | -
Cytochrome cd1 nitrite reductase (EC:1.7.2.1) | Ferricytochrome c + H2O + Nitric oxide <=> Ferrocytochrome C + 2 H+ + Nitrite | cytoplasm | 1.7.2.1 | 1295076.3.5941_47.peg or 1295076.3.5942_43.peg | -
nitric oxide dioxygenase | NADH + 2 Nitric oxide + 2 O2 => H+ + NAD+ + 2 Nitrate | cytoplasm | 1.14.12.17 | 1295076.3.1895_87.peg | -
nitrate reductase NADH | H+ + NADH + Nitrate => H2O + NAD+ + Nitrite | cytoplasm | 1.7.1.1 | 1295076.3.856_34.peg | -
nitrate reductase NADPH | H+ + NADPH + Nitrate => H2O + NADP+ + Nitrite | cytoplasm | 1.7.1.3 | 1295076.3.856_34.peg | -
nitric oxide dioxygenase | NADPH + 2 Nitric oxide + 2 O2 => H+ + NADP+ + 2 Nitrate | cytoplasm | 1.14.12.17 | 1295076.3.1895_87.peg | -
Ureidoglycolate hydrolase | H2O + 2 H+ + (-)-Ureidoglycolate => CO2 + glyoxylate + 2 Ammonium | cytoplasm | 3.5.3.19 | H734_RS02915 | -
Nitrous-oxide:(acceptor) oxidoreductase (NO-forming), periplasmatic | Menaquinol 8 [cytoplasm] + 2 Nitric oxide [periplasm] <=> H2O [periplasm] + Menaquinone 8 [cytoplasm] + Nitrous oxide [periplasm] | several | - | - | -
Nitrous-oxide reductase (Menaquinol), periplasmatic | Menaquinone 8 [cytoplasm] + Nitrous oxide [periplasm] => H2O [periplasm] + Menaquinol 8 [cytoplasm] + Nitrogen [periplasm] | several | - | - | -

Genes: H734_RS02920, WP_003114681.1, H734_RS05685, WP_003088707.1, H734_RS13300, 1295076.3.5941_47.peg, 1295076.3.5942_43.peg, 1295076.3.1895_87.peg, 1295076.3.856_34.peg, H734_RS02915